AGORA2 Actinomyces urogenitalis S6 C4: Pyrimidine catabolism
Organism: Actinomyces urogenitalis S6 C4
3 reactions and 2 genes.

reaction | equation | compartment | EC | gene rule | PMID
Cytidine Deaminase | Cytidine + Water + proton -> Ammonium + Uridine | cytosol | 3.5.4.5 | HMPREF1626_RS09100 | -
Deoxycytidine Deaminase | Deoxycytidine + Water + proton -> Deoxyuridine + Ammonium | cytosol | 3.5.4.5 | HMPREF1626_RS09100 | -
Thymidine Phosphorylase | hydrogenphosphate + Thymidine <-> 2-Deoxy-D-ribose 1-phosphate + Thymine | cytosol | 2.4.2.2, 2.4.2.4 | HMPREF1626_RS09095 | -